AGORA2 Helicobacter pylori Hp P 8, a genome-scale metabolic model of Helicobacter pylori Hp P 8: subsystems with one or two reactions
Reactions are grouped by the subsystem they have in other AGORA2 strains.

Chlorocyclohexane and chlorobenzene degradation
1. 2-chloro-2,5-dihydro-5-oxofuran-2-acetate lyase (decyclizing) (2CLDHOFAL)
   2-Chloro-cis,cis-muconate + H+ ⇌ Hydrochloric Acid + trans-4-Carboxymethylenebut-2-en-4-olide  (cytoplasm)
   Genes: WP_001898029.1
2. (2R)-2-chloro-2,5-dihydro-5-oxofuran-2-acetate lyase (ring-opening) (2RCDHOFAL)
   2-Chloro-2,5-dihydro-5-oxofuran-2-acetate ⇌ 3-Chloro-cis,cis-muconate + H+  (cytoplasm)
   Genes: WP_001898029.1

Ascorbate and aldarate metabolism
1. 2-Dehydro-3-deoxy-L-arabinonate hydro-lyase (2DDPENTHL), EC 4.2.1.43
   2-Dehydro-3-deoxy-L-pentonate → 2,5-Dioxopentanoate + H2O  (cytoplasm)
   Genes: WP_000659848.1 or AYS68_RS00600
2. L-Gulono-1,4-lactone lactonohydrolase (LGCN14LACH)
   L-gulono-1,4-lactone + H2O ⇌ L-gulonate + H+  (cytoplasm)
   Genes: WP_000173989.1

Benzoate degradation
1. 4-oxalocrotonate tautomerase (2HMCOXT), EC 5.3.2.6
   2-Hydroxymuconate ⇌ 4-Oxalocrotonate  (cytoplasm)
   Genes: AYS68_RS05175

Butanoate metabolism
1. 2-hydroxyglutarate dehydrogenase (2HYDOGDH), EC 1.1.99.2
   2-Oxoglutarate + H+ + NADH ⇌ 2-hydroxyglutarate + NAD+  (cytoplasm)
   Genes: WP_000285111.1

Zeatin biosynthesis
1. 2-Isopentenyl-diphosphate:ATP delta2-isopentenyltransferase (2IPDPIPT)
   ATP + Dimethylallyl diphosphate + H+ ⇌ Isopentenyladenosine-5-triphosphate + Diphosphate  (cytoplasm)
   Genes: AYS68_RS06305 or WP_000636067.1
2. 2-Isopentenyl-diphosphate:ADP delta2-isopentenyltransferase (IPDPIPT)
   ADP + Dimethylallyl diphosphate + H+ ⇌ Isopnetenyladenosine-5-diphosphate + Diphosphate  (cytoplasm)
   Genes: AYS68_RS06305 or WP_000636067.1

Carbon fixation pathways in prokaryotes
1. 3-Hydroxypropionyl-CoA hydro-lyase (3HPCOAHL)
   3-hydroxypropanoyl-CoA(4-) ⇌ H2O + acryloyl-CoA(4-)  (cytoplasm)
   Genes: WP_001124031.1 or AYS68_RS02765

Aminobenzoate degradation
1. 4 hydroxybenzoate carboxy lyase phenol forming (4HBZCL)
   4-hydroxybenzoate + H+ ⇌ CO2 + Phenol  (cytoplasm)
   Genes: WP_000226218.1
2. Acylamide aminohydrolase (BZAMAH), EC 3.5.1.4
   Benzamide + H2O → benzoate + Ammonium  (cytoplasm)
   Genes: AYS68_RS01845

Plant polysaccharide degradation
1. UDP-apiose:apigenin 7-O-beta-D-glucoside 2-O-beta-D-apiofuranosyltransferase (ABGAFT)
   Apigenin 7-O-beta-D-glucoside + UDP-apiose ⇌ Apigenin 7-O-[beta-D-apiosyl-(1->2)-beta-D-glucoside] + H+ + UDP  (cytoplasm)
   Genes: AYS68_RS01780

Steroid metabolism
1. Acetyl-CoA:cortisol O-acetyltransferase (ACCOACORAT)
   Acetyl-CoA + cortisol ⇌ CoA + Hydrocortisone acetate  (cytoplasm)
   Genes: WP_000886345.1

Nucleotide salvage pathway
1. Adenine Phosphoribosyltransferase (ADPT), EC 2.4.2.7, 2.4.2.8
   Adenine + 5-Phospho-alpha-D-ribose 1-diphosphate → AMP + Diphosphate  (cytoplasm)
   Genes: AYS68_RS03440 or WP_001006107.1
2. Guanine Phosphoribosyltransferase (GUAPRT), EC 2.4.2.22, 2.4.2.7, 2.4.2.8
   Guanine + 5-Phospho-alpha-D-ribose 1-diphosphate → GMP + Diphosphate  (cytoplasm)
   Genes: AYS68_RS04250

Atrazine degradation
1. biuret amidohydrolase (BUAMDH)
   Biuret + H2O ⇌ Allophanate + Ammonium  (cytoplasm)
   Genes: WP_001185848.1 or AYS68_RS04560
2. Biuret amidohydrolase (BURTADH)
   Biuret + H2O + H+ ⇌ CO2 + Ammonium + Urea  (cytoplasm)
   Genes: WP_001185848.1 or AYS68_RS04560

Transport, extracellular
1. Benzamide diffusion extracellular to periplasm (BZAMtex)
   Benzamide [extracellular] ⇌ Benzamide [periplasm]

C5-branched dibasic acid metabolism
1. (3S)-citryl-CoA oxaloacetate-lyase (acetyl-CoA-forming) (CCOAOAAL)
   (3S)-Citryl-CoA ⇌ Acetyl-CoA + H+ + Oxaloacetate  (cytoplasm)
   Genes: AYS68_RS01840 or WP_000208836.1

Oxidative phosphorylation
1. Cytochrome c peroxidase (CCP), EC 1.11.1.5
   2 Ferrocytochrome C + Hydrogen peroxide + 2 H+ → 2 Ferricytochrome c + 2 H2O  (cytoplasm)
   Genes: WP_001898013.1
2. Inorganic Diphosphatase (PPA), EC 3.6.1.1
   H2O + Diphosphate → H+ + 2 phosphate  (cytoplasm)
   Genes: WP_001047013.1 or AYS68_RS03685

Squalene and cholesterol synthesis
1. Diphosphomevalonate Decarboxylase, Cytosol (DPMVDc)
   (R)-5-Diphosphomevalonate + ATP → ADP + CO2 + Isopentenyl diphosphate + phosphate  (cytoplasm)
   Genes: WP_001897816.1
2. (2E,6E)-farnesyl-diphosphate diphosphate-lyase(alpha-farnesene-forming) (FDPDPL)
   Farnesyl diphosphate ⇌ alpha-Farnesene + Diphosphate  (cytoplasm)
   Genes: WP_001094005.1 or AYS68_RS03895

Bile acid metabolism
1. Glycodeoxycholate hydrolysis by bile salt hydrolase (EC 3.5.1.24), periplasmatic (GDCABSHepp)
   Glycodeoxycholic Acid + H2O → deoxycholic acid + Glycine + H+  (periplasm)
2. Taurodeoxycholate hydrolysis by bile salt hydrolase (EC 3.5.1.24), periplasmatic (TDCABSHepp)
   H2O + Taurodeoxycholic acid → deoxycholic acid + Taurine  (periplasm)

tRNA Charging
1. glutamyl-tRNA reductase (GLUTRR), EC 1.2.1.70
   L-Glutamyl-tRNA(Glu) + H+ + NADPH → L-Glutamate 1-semialdehyde + NADP+ + tRNA (Glu)  (cytoplasm)
   Genes: WP_000418339.1 or AYS68_RS01570
2. Glutamyl-tRNA synthetase (GLUTRS), EC 6.1.1.17
   ATP + L-glutamate + tRNA (Glu) → AMP + L-Glutamyl-tRNA(Glu) + Diphosphate  (cytoplasm)
   Genes: AYS68_RS02615

Glyoxylate and dicarboxylate metabolism
1. Glycolate oxidase (GLYCTO1), EC 1.1.3.15
   glycolate + O2 → glyoxylate + Hydrogen peroxide  (cytoplasm)
   Genes: AYS68_RS03265
2. (S)-2-Hydroxy-acid:oxygen 2-oxidoreductase (HAOR)
   O2 + (S)-2-Hydroxy acid ⇌ 2-Oxocarboxylate + Hydrogen peroxide  (cytoplasm)
   Genes: AYS68_RS03265

Geraniol degradation
1. geranial:NAD+ oxidoreductase (GRNLOR)
   H2O + NAD+ + trans-Citral ⇌ Geranic acid + 2 H+ + NADH  (cytoplasm)
   Genes: AYS68_RS06075 or WP_000860905.1

Sphingolipid metabolism
1. Sphingomyelin Phosphodiesterase (HMR_0795), EC 3.1.4.12
   H2O + sphingomyelin betaine → choline phosphate(1-) + N-acylsphingosine + H+  (cytoplasm)
   Genes: WP_001228610.1 or AYS68_RS00915

Selenoamino acid metabolism
1. Cystathionine Gamma-Lyase (HMR_7137), EC 4.4.1.1
   H2O + selenomethionine ⇌ 2-Oxobutanoate + Methaneselenol + Ammonium  (cytoplasm)
   Genes: 992077.3.196.peg
2. Selanocystathionine Beta-Synthase (SELCYSTS), EC 4.2.1.22
   Selenohomocysteine + L-serine → H2O + Selenocystathionine  (cytoplasm)
   Genes: AYS68_RS00930

Histidine metabolism
1. iad[c] amidohydrolase (INHINDH), EC 3.5.1.4
   H2O + Indole-3-acetamide → indole-3-acetate + Ammonium  (cytoplasm)
   Genes: AYS68_RS01845
2. Imidazolonepropionase (IZPN), EC 3.5.2.7
   4-Imidazolone-5-propanoate + H2O → N-Formimidoyl-L-glutamate + H+  (cytoplasm)
   Genes: WP_000604467.1 or AYS68_RS07055

Taurine and hypotaurine metabolism
1. 3-Sulfoalanine Carboxy-Lyase (LCYSTCBOXL), EC 4.1.1.15, 4.1.1.29
   L-cysteate(1-) + H+ → CO2 + Taurine  (cytoplasm)
   Genes: WP_001158543.1 or AYS68_RS03125
2. L-arginine:taurine amidinotransferase (TAUAT)
   L-arginine + Taurine ⇌ Ornithine + Taurocyamine  (cytoplasm)
   Genes: WP_001155120.1 or AYS68_RS07280

Histone phosphorylation
1. [Protein]-L-serine epimerase (LSERE)
   Protein serine ⇌ [Protein]-D-serine  (cytoplasm)
   Genes: AYS68_RS03330 or WP_000690347.1
2. ATP:protein-L-histidine N(pi)-phosphotransferase (PHPT)
   ATP + Protein histidine → ADP + H+ + Protein N-pros-phosphohistidine  (cytoplasm)
   Genes: WP_000404824.1 or AYS68_RS05085

Limonene and pinene degradation
1. cis-2-Methyl-5-isopropylhexa-2,5-dienal dehydrogenase (MIPHDDH)
   cis-2-Methyl-5-isopropylhexa-2,5-dienal + H2O + NAD+ ⇌ cis-2-Methyl-5-isopropylhexa-2,5-dienoic acid + 2 H+ + NADH  (cytoplasm)
   Genes: AYS68_RS06075 or WP_000860905.1
2. trans-2-Methyl-5-isopropylhexa-2,5-dienal dehydrogenase (TMIPHDH)
   H2O + NAD+ + trans-2-Methyl-5-isopropylhexa-2,5-dienal ⇌ 2 H+ + NADH + trans-2-Methyl-5-isopropylhexa-2,5-dienoic acid  (cytoplasm)
   Genes: AYS68_RS06075 or WP_000860905.1

Naphthalene degradation
1. Spore photoproduct lyase (EC 4.1.99.-) (NP2MSUCCS)
   2-Methylnaphthalene + Fumarate → Naphthyl-2-methyl-succinic acid  (cytoplasm)
   Genes: WP_000603417.1

Cyanoamino acid metabolism
1. (Z)-phenylacetaldehyde-oxime hydro-lyase (PACALDOHL)
   (Z)-Phenylacetaldehyde oxime ⇌ Benzyl cyanide + H2O  (cytoplasm)
   Genes: WP_000917954.1 or AYS68_RS05255

Starch and sucrose metabolism
1. Sucrose:sucrose 1F-beta-D-fructosyltransferase (S1FBFRCTSLT)
   2 Sucrose ⇌ 1F-beta-D-Fructosylsucrose + D-glucose  (cytoplasm)
   Genes: WP_000559413.1

Isoquinoline alkaloid biosynthesis
1. S-Adenosyl-L-methionine:unsaturated-phospholipid methyltransferase (SALMMT)
   S-Adenosyl-L-methionine + Phospholipid olefinic fatty acid ⇌ S-Adenosyl-L-homocysteine + H+ + Phospholipid methylene fatty acid  (cytoplasm)
   Genes: AYS68_RS07340

Others
1. Peptide-methionine thioredoxin-disulfide S-oxidoreductase (TRDOXOX)
   H2O + Peptide-L-methionine + Oxidized thioredoxin ⇌ Peptide-L-methionine (R)-S-oxide + Reduced thioredoxin  (cytoplasm)
   Genes: WP_000866570.1 or AYS68_RS01495

Unassigned
1. Isocitrate:NADP+ Oxidoreductase (Decarboxylating) Ec:1.1.1.42 (r0422)
   Isocitrate + NADP+ ⇌ oxalatosuccinate(3-) + H+ + NADPH  (cytoplasm)
   Genes: AYS68_RS00520
2. Oxalosuccinate:NADP+ Oxidoreductase (Decarboxylating) Ec:1.1.1.42 (r0082)
   oxalatosuccinate(3-) + H+ → 2-Oxoglutarate + CO2  (cytoplasm)
   Genes: AYS68_RS00520

CoA catabolism
1. ATP:Pantothenate 4-Phosphotransferase (r0679), EC 2.7.1.33
   N-[(R)-pantothenoyl]-L-cysteinate + ATP ⇌ N-((R)-4-Phosphopantothenoyl)-L-cysteine + ADP + H+  (cytoplasm)
   Genes: WP_061447335.1

Bile acid synthesis
1. Alcohol Dehydrogenase Bile Acid Biosynthesis (r0739)
   NAD+ + 5beta-cholestane-3alpha,7alpha,26-triol ⇌ H+ + NADH + 3alpha,7alpha-dihydroxy-5beta-cholestan-26-al  (cytoplasm)
   Genes: AYS68_RS02745 or AYS68_RS07045